Model Exported from COBRA Toolbox (emilpaulitz/PCM): Phylloquinone biosynthesis
Organism: an organism or community that the file does not name
13 reactions and 2 genes.

1. phylloquinone:oxidized-dithiothreitol oxidoreductase (R03511), EC 1.17.4.4
   Dithiothreitol + Vitamin K1 epoxide + 0.44695 prot_standard => H2O, water + Oxidized dithiothreitol + Phylloquinone  (chloroplast)
   KEGG R03511; MetaNetX MNXR108218

2. 1,4-dihydroxy-2-naphthoyl-CoA hydrolase (R07262), EC 3.1.2.28
   H2O, water + 1,4-Dihydroxy-2-naphthoyl-CoA + 0.44695 prot_standard => 4 H+, proton + 1,4-Dihydroxy-2-naphthoate + CoA  (chloroplast)
   Rhea 26309, 26310; KEGG R07262; MetaNetX MNXR159798

3. O-succinylbenzoate:CoA ligase (AMP-forming) (R04030), EC 6.2.1.26
   Adenosine 5-triphosphate + 3 H+, proton + 2-Succinylbenzoate + CoA + 6.56457 prot_Q8VYJ1 => Adenosine 5-monophosphate + Diphosphate, Pyrophosphate + 2-Succinylbenzoyl-CoA  (chloroplast)
   Genes: At1g30520
   Rhea 17009, 17010; KEGG R04030; MetaNetX MNXR146487
   Note: Imported from aragem model, gpr from Uniprot

4. 4-(2-carboxyphenyl)-4-oxobutanoyl-CoA dehydratase (cyclizing) (R07263), EC 4.1.3.36
   2-Succinylbenzoyl-CoA + 0.44695 prot_standard => H2O, water + 1,4-Dihydroxy-2-naphthoyl-CoA  (chloroplast)
   Rhea 26562, 26563; KEGG R07263; MetaNetX MNXR110946
   Note: Evidence and GPR from Uniprot or BRENDA

5. (reversible) (R12254_REV)
   2 H2O, water + 2 2-Carboxy-1,4-naphthoquinone + 0.44695 prot_standard => O2, oxygen + 2 1,4-Dihydroxy-2-naphthoate  (chloroplast)
   KEGG R12254; MetaNetX MNXR163736
   Note: Modified to account for stoichiometry; Mechanism unknown

6. peptidyl-glutamate 4-carboxylase (2-methyl-3-phytyl-1,4-naphthoquinone-epoxidizing) (R05144), EC 4.1.1.90
   O2, oxygen + Phylloquinol + Gla protein precursor + CO2, carbon dioxide + 0.44695 prot_standard => H2O, water + Vitamin K1 epoxide + Gla protein  (chloroplast)
   KEGG R05144; MetaNetX MNXR109351

7. recycling of Gla protein precursor; mechanism unknown; required for phylloquinone biosynthesis (glaProt_h)
   Gla protein + 0.44695 prot_standard => Gla protein precursor + CO2, carbon dioxide  (chloroplast)

8. R12254
   O2, oxygen + 2 1,4-Dihydroxy-2-naphthoate + 0.44695 prot_standard => 2 H2O, water + 2 2-Carboxy-1,4-naphthoquinone  (chloroplast)
   KEGG R12254; MetaNetX MNXR163736
   Note: Modified to account for stoichiometry; Mechanism unknown

9. 1,4-dihydroxy-2-naphthoyl-CoA hydrolase (reversible) (R07262_REV), EC 3.1.2.28
   4 H+, proton + 1,4-Dihydroxy-2-naphthoate + CoA + 0.44695 prot_standard => H2O, water + 1,4-Dihydroxy-2-naphthoyl-CoA  (chloroplast)
   Rhea 26309, 26310; KEGG R07262; MetaNetX MNXR159798

10. 2-succinyl-5-enolpyruvyl-6-hydroxy-3-cyclohexene-1-carboxylate synthase (R08165), EC 2.2.1.9
   alpha-Ketoglutarate, 2-Oxoglutarate + 2 H+, proton + Isochorismate + 1056.57 prot_Q15KI9 => 2-Succinyl-5-enolpyruvyl-6-hydroxy-3-cyclohexene-1-carboxylate + CO2, carbon dioxide  (chloroplast)
   Genes: At1g68890/At1g68900
   Rhea 25593, 25594; KEGG R08165; MetaNetX MNXR146404
   Note: Imported from aragem model, gpr from Uniprot

11. 2-succinyl-6-hydroxy-2,4-cyclohexadiene-1-carboxylate synthase (R08166), EC 4.2.99.20
   2-Succinyl-5-enolpyruvyl-6-hydroxy-3-cyclohexene-1-carboxylate + 0.316337 prot_Q15KI9 => Pyruvate + H+, proton + (1R,6R)-6-Hydroxy-2-succinylcyclohexa-2,4-diene-1-carboxylate  (chloroplast)
   Genes: At1g68890/At1g68900
   Rhea 25597, 25598; KEGG R08166; MetaNetX MNXR150168
   Note: Imported from aragem model, gpr from Uniprot

12. dithiothreitol reductase; mechanism unknown; required forphylloquinone biosynthesis (red_dThThr_h)
   NADPH + H+, proton + Oxidized dithiothreitol + 0.44695 prot_standard => NADP+ + Dithiothreitol  (chloroplast)

13. (1R,6R)-6-hydroxy-2-succinylcyclohexa-2,4-diene-1-carboxylate hydrolyase (2-succinylbenzoate-forming) (R04031), EC 4.2.1.113
   (1R,6R)-6-Hydroxy-2-succinylcyclohexa-2,4-diene-1-carboxylate + 0.433019 prot_Q15KI9 => H2O, water + 2-Succinylbenzoate  (chloroplast)
   Genes: At1g68890/At1g68900
   Rhea 10196, 10197; KEGG R04031; MetaNetX MNXR148517
   Note: Imported from aragem model, gpr from Uniprot